One subsystem of zhow (y1zh2/the-GEM-of-Kosakonia), a genome-scale metabolic model of an organism or community that the file does not name: 20 reactions and 28 genes.
The model file names no subsystems; reactions are grouped by the subsystem or pathway that their identifiers have in BiGG, VMH, KEGG or MetaCyc, so a group may be only a fragment of its pathway.

- D-Erythrose 4-phosphate + H2O + Phosphoenolpyruvate -> 2-Dehydro-3-deoxy-D-arabino-heptonate 7-phosphate + Phosphate in the cytosol. 3-deoxy-D-arabino-heptulosonate 7-phosphate synthetase (EC 2.5.1.54), encoded by orf01065 or orf02484 or orf03019.
- 2-Dehydro-3-deoxy-D-arabino-heptonate 7-phosphate -> 3-Dehydroquinate + Phosphate in the cytosol. 3-dehydroquinate synthase (EC 4.2.3.4), encoded by orf00327 or orf02312.
- 3-Dehydroquinate -> 3-Dehydroshikimate + H2O in the cytosol. 3-dehydroquinate dehydratase, irreversible (EC 4.2.1.10), encoded by orf00429 or orf01073 or orf03822.
- 3-Dehydroshikimate + H+ + NADPH <-> NADP+ + Shikimate in the cytosol. Shikimate dehydrogenase (EC 1.1.1.25, 1.1.1.282), encoded by orf00410.
- ATP + Shikimate -> ADP + H+ + Shikimate 5-phosphate in the cytosol. Shikimate kinase (EC 2.7.1.71), encoded by orf00326 or orf02312 or orf03362.
- Phosphoenolpyruvate + Shikimate 5-phosphate <-> 5-O-(1-Carboxyvinyl)-3-phosphoshikimate + Phosphate in the cytosol. 3-phosphoshikimate 1-carboxyvinyltransferase (EC 2.5.1.19), encoded by orf02838.
- 5-O-(1-Carboxyvinyl)-3-phosphoshikimate -> Chorismate + Phosphate in the cytosol. Chorismate synthase (EC 4.2.3.5), encoded by orf01350.
- Chorismate + L-Glutamine -> Anthranilate + L-Glutamate + H+ + Pyruvate in the cytosol. Anthranilate synthase (EC 4.1.3.27), encoded by orf02079 or (orf02078 and orf02079).
- Anthranilate + 5-Phospho-alpha-D-ribose 1-diphosphate -> Diphosphate + N-(5-Phospho-D-ribosyl)anthranilate in the cytosol. Anthranilate phosphoribosyltransferase (EC 2.4.2.18), encoded by orf02078 or orf02967.
- N-(5-Phospho-D-ribosyl)anthranilate -> 1-(2-Carboxyphenylamino)-1-deoxy-D-ribulose 5-phosphate in the cytosol. Phosphoribosylanthranilate isomerase (irreversible) (EC 5.3.1.24), encoded by orf02077.
- 1-(2-Carboxyphenylamino)-1-deoxy-D-ribulose 5-phosphate + H+ -> C'-(3-Indolyl)-glycerol 3-phosphate + CO2 + H2O in the cytosol. Indole-3-glycerol-phosphate synthase (EC 4.1.1.48), encoded by orf02077.
- C'-(3-Indolyl)-glycerol 3-phosphate + L-Serine -> Glyceraldehyde 3-phosphate + H2O + L-Tryptophan in the cytosol. Tryptophan synthase (indoleglycerol phosphate) (EC 4.2.1.20), encoded by orf02075 and orf02076.
- C'-(3-Indolyl)-glycerol 3-phosphate -> Glyceraldehyde 3-phosphate + Indole in the cytosol. Tryptophan synthase (indoleglycerol phosphate) (EC 4.1.2.8, 4.2.1.20), encoded by orf02075 and orf02076.
- Indole + L-Serine -> H2O + L-Tryptophan in the cytosol. Tryptophan synthase (indole) (EC 4.2.1.122, 4.2.1.20), encoded by orf02075 and orf02076.
- 2-Oxoglutarate + L-Phenylalanine <-> L-Glutamate + Phenylpyruvate in the cytosol. Phenylalanine transaminase (EC 2.6.1.1, 2.6.1.5, 2.6.1.57, 2.6.1.9), encoded by orf02818 or orf03118 or orf03356 or orf04004 or orf04163.
- 2-Oxoglutarate + L-Tyrosine <-> 3-(4-Hydroxyphenyl)pyruvate + L-Glutamate in the cytosol. Tyrosine transaminase (EC 2.6.1.1, 2.6.1.5, 2.6.1.57, 2.6.1.9), encoded by orf02818 or orf03118 or orf03356 or orf04004 or orf04163.
- Chorismate -> Prephenate in the cytosol. Chorismate mutase (EC 5.4.99.5), encoded by orf01066 or orf01068 or orf03998.
- NAD+ + Prephenate -> 3-(4-Hydroxyphenyl)pyruvate + CO2 + NADH in the cytosol. Prephenate dehydrogenase (EC 1.3.1.12), encoded by orf01066.
- H+ + Prephenate -> CO2 + H2O + Phenylpyruvate in the cytosol. Prephenate dehydratase (EC 4.2.1.51, 4.2.1.91), encoded by orf01068.
- H2O + Phosphotyrosine -> Phosphate + L-Tyrosine in the periplasm. Phospho-L-tyrosine phosphatase (periplasmic), encoded by orf04003.

Genes: orf02078, orf02967, orf02079, orf01066, orf01068, orf03998, orf01350, orf01065, orf02484, orf03019, orf00327, orf02312, orf00429, orf01073, orf03822, orf02077, orf02818, orf03118, orf03356, orf04004, orf04163, orf02838, orf00410, orf00326, orf03362, orf02075, orf02076, orf04003

Subsystem: Tyrosine, Tryptophan, and Phenylalanine Metabolism